fatty acid beta-oxidation VI (peroxisome) in an organism or community that the file does not name
Subsystem of filtered-Reactions.tbl (DriesClose/Validation-PaRMMoSaHN), a genome-scale metabolic model of an organism or community that the file does not name. It holds 24 reactions and 2 genes.

- CoA + 3-Oxoadipyl-CoA => Acetyl-CoA + Succinyl-CoA in the cytosol. Succinyl-CoA:acetyl-CoA C-acyltransferase (EC 2.3.1.9, 2.3.1.16), encoded by OCPOBL_18985. KEGG R00829; MetaNetX MNXR94967.
- Acetyl-CoA + Propionyl-CoA <=> CoA + 2-Methylacetoacetyl-CoA in the cytosol. acetyl-CoA:propanoyl-CoA 2-C-acetyltransferase (EC 2.3.1.9, 2.3.1.16), encoded by OCPOBL_18985. KEGG R00927; MetaNetX MNXR95195.
- Acetyl-CoA + Butyryl-CoA <=> CoA + 3-Oxohexanoyl-CoA in the cytosol. butanoyl-CoA:acetyl-CoA C-butanoyltransferase (EC 2.3.1.9, 2.3.1.16), encoded by OCPOBL_18985. KEGG R01177; MetaNetX MNXR95196.
- Acetyl-CoA + Octanoyl-CoA <=> CoA + 3-Oxodecanoyl-CoA in the cytosol. Octanoyl-CoA:acetyl-CoA C-acyltransferase (EC 2.3.1.9, 2.3.1.16), encoded by OCPOBL_18985. KEGG R03778; MetaNetX MNXR95198.
- Acetyl-CoA + Myristoyl-CoA <=> CoA + 3-Oxopalmitoyl-CoA in the cytosol. myristoyl-CoA:acetylCoA C-myristoyltransferase (EC 2.3.1.9, 2.3.1.16), encoded by OCPOBL_18985. KEGG R03991; MetaNetX MNXR95203.
- Acetyl-CoA + Decanoyl-CoA <=> CoA + 3-Oxododecanoyl-CoA in the cytosol. Decanoyl-CoA:acetyl-CoA C-acyltransferase (EC 2.3.1.9, 2.3.1.16), encoded by OCPOBL_18985. KEGG R04742; MetaNetX MNXR95200.
- Acetyl-CoA + Hexanoyl-CoA <=> CoA + 3-Oxooctanoyl-CoA in the cytosol. Hexanoyl-CoA:acetyl-CoA C-acyltransferase (EC 2.3.1.9, 2.3.1.16), encoded by OCPOBL_18985. KEGG R04747; MetaNetX MNXR109092.
- CoA + Benzoyl acetyl-CoA <=> H+ + Acetyl-CoA + Benzoyl-CoA in the cytosol. rxn03796 (EC 2.3.1.9, 2.3.1.16), encoded by OCPOBL_18985. KEGG R05506; MetaNetX MNXR109642.
- Acetyl-CoA + Acyl-CoA <=> CoA + 3-Oxoacyl-CoA in the cytosol. Acyl-CoA:acetyl-CoA C-acyltransferase (EC 2.3.1.9, 2.3.1.16), encoded by OCPOBL_18985. KEGG R00391; MetaNetX MNXR100928.
- Acetyl-CoA + Lauroyl-CoA <=> CoA + 3-Oxotetradecanoyl-CoA in the cytosol. Lauroyl-CoA:acetyl-CoA C-acyltransferase (EC 2.3.1.9, 2.3.1.16), encoded by OCPOBL_18985. KEGG R03858; MetaNetX MNXR95201.
- Acetyl-CoA + OPC6-CoA <=> CoA + 3-Oxo-OPC8-CoA in the cytosol. rxn07681 (EC 2.3.1.9, 2.3.1.16), encoded by OCPOBL_18985. KEGG R07891; MetaNetX MNXR111474.
- Acetyl-CoA + OPC4-CoA <=> CoA + 3-Oxo-OPC6-CoA in the cytosol. rxn07685 (EC 2.3.1.9, 2.3.1.16), encoded by OCPOBL_18985. KEGG R07895; MetaNetX MNXR111478.
- Acetyl-CoA + (+)-7-Isojasmonic acid CoA <=> CoA + 3-Oxo-OPC4-CoA in the cytosol. rxn07689 (EC 2.3.1.9, 2.3.1.16), encoded by OCPOBL_18985. KEGG R07899; MetaNetX MNXR111482.
- Acetyl-CoA + (4Z,7Z,10Z,13Z,16Z,19Z)-Docosahexaenoyl-CoA <=> CoA + (6Z,9Z,12Z,15Z,18Z,21Z)-3-Oxotetracosahexa-6,9,12,15,18,21-enoyl-CoA in the cytosol. rxn07727 (EC 2.3.1.9, 2.3.1.16), encoded by OCPOBL_18985. KEGG R07937; MetaNetX MNXR111520.
- Acetyl-CoA + (4Z,7Z,10Z,13Z,16Z)-Docosapentaenoyl-CoA <=> CoA + (6Z,9Z,12Z,15Z,18Z)-3-Oxotetracosapenta-6,9,12,15,18-enoyl-CoA in the cytosol. rxn07743 (EC 2.3.1.9, 2.3.1.16), encoded by OCPOBL_18985. KEGG R07953; MetaNetX MNXR111536.
- CoA + 7-Methyl-3-oxo-6-octenoyl-CoA <=> Acetyl-CoA + 5-Methylhex-4-enoyl-CoA in the cytosol. 7-methyl-3-oxo-6-octenoyl-CoA:acetyl-CoA C-acyltransferase (EC 2.3.1.9, 2.3.1.16), encoded by OCPOBL_18985. KEGG R08091; MetaNetX MNXR111670.
- CoA + 5-Methyl-3-oxo-4-hexenoyl-CoA <=> H+ + Acetyl-CoA + Dimethylacryloyl-CoA in the cytosol. 3-methylcrotonyl-CoA:acetyl-CoA C-acyltransferase (EC 2.3.1.9, 2.3.1.16), encoded by OCPOBL_18985. KEGG R08095; MetaNetX MNXR111674.
- CoA + 3alpha,7alpha-Dihydroxy-5beta-24-oxocholestanoyl-CoA => Propionyl-CoA + Chenodeoxyglycocholoyl-CoA in the cytosol. acetyl-CoA C-acyltransferase, putative / 3-ketoacyl-CoA thiolase, putative (EC 2.3.1.9, 2.3.1.16), encoded by OCPOBL_18985.
- CoA + 3-Oxostearoyl-CoA => H+ + Acetyl-CoA + Palmitoyl-CoA in the cytosol. 3-ketoacyl-CoA thiolase (EC 2.3.1.9, 2.3.1.16), encoded by OCPOBL_18985.
- O2 + Palmitoyl-CoA => H2O2 + (2E)-Hexadecenoyl-CoA in the cytosol. acyl-CoA oxidase (hexadecanoyl-CoA), peroxisomal (EC 1.3.3.6), encoded by OCPOBL_03355.
- H+ + O2 + strcoa => H2O2 + (2E)-Octadecenoyl-CoA in the cytosol. acyl-CoA oxidase (octadecanoyl-CoA), peroxisomal (EC 1.3.3.6), encoded by OCPOBL_03355.
- O2 + Myristoyl-CoA => H2O2 + (2E)-Tetradecenoyl-CoA in the cytosol. acyl-CoA oxidase (EC 1.3.3.6), encoded by OCPOBL_03355.
- O2 + Lauroyl-CoA => H2O2 + (2E)-Dodecenoyl-CoA in the cytosol. acyl-CoA oxidase (dodecanoyl-CoA), peroxisomal (EC 1.3.3.6), encoded by OCPOBL_03355.
- O2 + Decanoyl-CoA => H2O2 + (2E)-Decenoyl-CoA in the cytosol. acyl-CoA oxidase (decanoyl-CoA), peroxisomal (EC 1.3.3.6), encoded by OCPOBL_03355.

Genes: OCPOBL_18985, OCPOBL_03355